Glyoxylate and dicarboxylate metabolism in Frankia alni ACN14a
Subsystem of KBase model GCF_000058485.1, a genome-scale metabolic model of Frankia alni ACN14a. It holds 10 reactions and 31 genes.
The model file names no subsystems; reactions are grouped by the subsystem or pathway that their identifiers have in BiGG, VMH, KEGG or MetaCyc, so a group may be only a fragment of its pathway.

1. (R)-Glycerate:NAD+ oxidoreductase, EC 1.1.1.60
   NAD + Glycerate <=> NADH + H+ + Tartronate semialdehyde  (cytosol)
   Genes: FRAAL_RS26490

2. (R)-Glycerate:NADP+ oxidoreductase, EC 1.1.1.60
   NADP + Glycerate <=> NADPH + H+ + Tartronate semialdehyde  (cytosol)
   Genes: FRAAL_RS26490

3. isocitrate glyoxylate-lyase (succinate-forming), EC 4.1.3.1
   Isocitrate <=> Succinate + Glyoxalate  (cytosol)
   Genes: FRAAL_RS10320

4. aldehyde dehydrogenase (glyoxylate, NAD)
   H2O + NAD + Glyoxalate <=> NADH + 2 H+ + Oxalate  (cytosol)
   Genes: FRAAL_RS12640 and FRAAL_RS15525 and FRAAL_RS18010 and FRAAL_RS07535 and FRAAL_RS00920 and FRAAL_RS18705 and FRAAL_RS10330 and FRAAL_RS22990 and FRAAL_RS20745 and FRAAL_RS14890 and FRAAL_RS13885 and FRAAL_RS14730 and FRAAL_RS13635 and FRAAL_RS06055 and FRAAL_RS27800 and FRAAL_RS19300 and FRAAL_RS11470 and FRAAL_RS18340 and FRAAL_RS26535

5. (3S)-3-carboxy-3-hydroxypropanoyl-CoA glyoxylate-lyase (acetyl-CoA-forming), EC 4.1.3.24
   Malyl-CoA <=> Acetyl-CoA + Glyoxalate  (cytosol)
   Genes: FRAAL_RS06385

6. (R)-3-Hydroxybutanoyl-CoA:NADP+ oxidoreductase, EC 1.1.1.36
   NADP + (R)-3-Hydroxybutanoyl-CoA <=> NADPH + H+ + Acetoacetyl-CoA  (cytosol)
   Genes: FRAAL_RS19755

7. hydrogen-peroxide:hydrogen-peroxide oxidoreductase, EC 1.11.1.21, 1.11.1.6
   2 H2O2 => 2 H2O + O2  (cytosol)
   Genes: FRAAL_RS17020 and FRAAL_RS13835

8. 10-Formyltetrahydrofolate amidohydrolase, EC 3.5.1.10
   H2O + 10-Formyltetrahydrofolate => Formate + H+ + Tetrahydrofolate  (cytosol)
   Genes: FRAAL_RS10105

9. Formate:NAD+ oxidoreductase, EC 1.17.1.9, 1.2.1.2
   NAD + Formate => NADH + CO2  (cytosol)
   Genes: FRAAL_RS10660 or FRAAL_RS02875 or FRAAL_RS17645 or FRAAL_RS10665

10. L-Glutamate:ferredoxin oxidoreductase (transaminating), EC 1.4.7.1
   2 L-Glutamate + 2 Oxidizedferredoxin <=> 2-Oxoglutarate + L-Glutamine + 2 H+ + 2 Reducedferredoxin  (cytosol)
   Genes: FRAAL_RS10380